pyruvate decarboxylation to acetyl CoA in Stanieria cyanosphaera
Subsystem of Stanieria-Cyanosphaera (paromita98/RECONSTRUCTION-OF-GENOME-SCALE-METABOLIC-MODEL), a genome-scale metabolic model of Stanieria cyanosphaera. It holds 11 reactions and 5 genes.

1. pyruvate:NAD+ 2-oxidoreductase (CoA-acetylating), EC 1.8.1.4, 1.6.4.3
   Pyruvate + NAD + CoA → CO2 + NADH + Acetyl-CoA  (cytosol)
   Genes: NC_019748_1_4419370_4418018
   KEGG R00209; MetaNetX MNXR102425

2. acetyl-CoA:enzyme N6-(dihydrolipoyl)lysine S-acetyltransferase, EC 2.3.1.12
   Acetyl-CoA + Dihydrolipoamide ⇌ CoA + S-Acetyldihydrolipoamide  (cytosol)
   MetaNetX MNXR102430

3. 2-(alpha-Hydroxyethyl)thiamine diphosphate:lipoamide, EC 1.2.4.1
   2-Hydroxyethyl-ThPP + Lipoamide ⇌ TPP + S-Acetyldihydrolipoamide  (cytosol)

4. pyruvate:thiamin diphosphate acetaldehydetransferase (decarboxylating), EC 2.2.1.6, 4.1.3.18
   H+ + Pyruvate + TPP → CO2 + 2-Hydroxyethyl-ThPP  (cytosol)
   Genes: NC_019748_1_4818398_4820080 or NC_019748_1_751709_750123
   KEGG R00014; MetaNetX MNXR102428

5. glycine synthase, EC 1.4.4.2
   NAD + Glycine + Tetrahydrofolate → CO2 + NH3 + NADH + 5-10-Methylenetetrahydrofolate  (cytosol)
   Genes: NC_019748_1_4458776_4461592 or NC_019748_1_1879413_1880489 or NC_019748_1_4419370_4418018
   KEGG R01221; MetaNetX MNXR100330

6. Dihydrolipoamide:NAD+ oxidoreductase, EC 1.8.1.4, 1.6.4.3
   NAD + Dihydrolipoamide ⇌ H+ + NADH + Lipoamide  (cytosol)
   Genes: NC_019748_1_4419370_4418018
   KEGG R01698; MetaNetX MNXR100066

7. pyruvate:[dihydrolipoyllysine-residue acetyltransferase]-lipoyllysine 2-oxidoreductase (decarboxylating, acceptor-acetylating), EC 1.2.4.1
   H+ + Pyruvate + Lipoamide → CO2 + S-Acetyldihydrolipoamide  (cytosol)

8. 2-oxoadipate dehydrogenase complex, EC 1.8.1.4, 1.6.4.3
   H+ + NAD + CoA + 2-Oxoadipate → CO2 + NADH + Glutaryl-CoA  (cytosol)
   Genes: NC_019748_1_4419370_4418018
   KEGG R01933; MetaNetX MNXR94818

9. dihydrolipoylprotein:NAD+ oxidoreductase, EC 1.8.1.4, 1.6.4.3
   NAD + Dihydrolipolprotein ⇌ H+ + NADH + Lipoylprotein  (cytosol)
   Genes: NC_019748_1_4419370_4418018
   KEGG R03815; MetaNetX MNXR100069

10. 2-Oxoglutarate dehydrogenase complex, EC 1.8.1.4, 1.6.4.3
   NAD + 2-Oxoglutarate + CoA → CO2 + NADH + Succinyl-CoA  (cytosol)
   Genes: NC_019748_1_4419370_4418018
   KEGG R08549; MetaNetX MNXR95655

11. enzyme N6-(dihydrolipoyl)lysine:NAD+ oxidoreductase, EC 1.8.1.4, 1.6.4.3
   NAD + Dihydrolipoamide-E ⇌ H+ + NADH + Enzyme N6-(lipoyl)lysine  (cytosol)
   Genes: NC_019748_1_4419370_4418018

Genes: NC_019748_1_4818398_4820080, NC_019748_1_751709_750123, NC_019748_1_4419370_4418018, NC_019748_1_4458776_4461592, NC_019748_1_1879413_1880489